unknown_taxon_SEED_model (freiburgermsu/CommScores): Reactions with no subsystem (part 1 of 4)
Organism: an organism or community that the file does not name
402 reactions and 550 genes.

1. FACOAL160(ISO) (rxn05250_c0), EC 6.2.1.3
   ATP + CoA + fa6 => PPi + AMP + fa6coa  (cytosol)
   Genes: KA_S6_assembly.RAST.CDS.1082 or KA_S6_assembly.RAST.CDS.1082_mRNA

2. isohexadecanoyl-glycerol-3-phosphate O-acyltransferase (rxn10210_c0), EC 2.3.1.15
   Glycerol-3-phosphate + fa6coa => CoA + 1-isohexadecanoyl-sn-glycerol 3-phosphate  (cytosol)
   Genes: KA_S6_assembly.RAST.CDS.3817 or KA_S6_assembly.RAST.CDS.3817_mRNA

3. Acyl carrier protein acetyltransferase (rxn05457_c0)
   CoA + Myristoyl-ACP <=> Myristoyl-CoA + ACP  (cytosol)
   Genes: KA_S6_assembly.RAST.CDS.1391 or KA_S6_assembly.RAST.CDS.1391_mRNA or KA_S6_assembly.RAST.CDS.2883 or KA_S6_assembly.RAST.CDS.2883_mRNA

4. myristoyl CoA hydrolase (rxn08441_c0), EC 3.1.2.2
   H2O + Myristoyl-CoA => CoA + H+ + Myristic acid  (cytosol)
   Genes: KA_S6_assembly.RAST.CDS.471 or KA_S6_assembly.RAST.CDS.471_mRNA

5. Lysophospholipase L2 (2-acylglycerophosphoethanolamine, n-C14:0) (rxn08839_c0), EC 3.1.1.5
   H2O + 2-Acyl-sn-glycero-3-phosphoethanolamine tetradecanoyl <=> H+ + Glycerophosphoethanolamine + Myristic acid  (cytosol)
   Genes: KA_S6_assembly.RAST.CDS.4121 or KA_S6_assembly.RAST.CDS.4121_mRNA

6. Lysophospholipase L1 (2-acylglycerophosphoethanolamine, n-C16:1) (periplasm) (rxn08807_c0), EC 3.1.1.5
   H2O + 1-Acyl-sn-glycero-3-phosphoethanolamine hexadec-9-enoyl <=> H+ + Glycerophosphoethanolamine + hexadecenoate  (cytosol)
   Genes: KA_S6_assembly.RAST.CDS.4121 or KA_S6_assembly.RAST.CDS.4121_mRNA

7. Lysophospholipase L2 (2-acylglycerophosphoethanolamine, n-C12:0) (rxn08838_c0), EC 3.1.1.5
   H2O + 2-Acyl-sn-glycero-3-phosphoethanolamine dodecanoyl <=> H+ + Glycerophosphoethanolamine + ddca  (cytosol)
   Genes: KA_S6_assembly.RAST.CDS.4121 or KA_S6_assembly.RAST.CDS.4121_mRNA

8. Lysophospholipase L1 (2-acylglycerophosphoethanolamine, n-C18:1) (periplasm) (rxn08809_c0), EC 3.1.1.5
   H2O + L-2-Lysophosphatidylethanolamine <=> H+ + Glycerophosphoethanolamine + octadecenoate  (cytosol)
   Genes: KA_S6_assembly.RAST.CDS.4121 or KA_S6_assembly.RAST.CDS.4121_mRNA

9. Lysophospholipase L2 (2-acylglycerophosphoethanolamine, n-C16:0) (rxn08841_c0), EC 3.1.1.5
   H2O + 2-Acyl-sn-glycero-3-phosphoethanolamine (n-C16:0) <=> H+ + Palmitate + Glycerophosphoethanolamine  (cytosol)
   Genes: KA_S6_assembly.RAST.CDS.4121 or KA_S6_assembly.RAST.CDS.4121_mRNA

10. Lysophospholipase L1 (2-acylglycerophosphotidate, n-C16:0) (periplasm) (rxn08799_c0), EC 3.1.1.5
   H2O + 1-hexadecanoyl-sn-glycerol 3-phosphate <=> 2 H+ + Glycerol-3-phosphate + Palmitate  (cytosol)
   Genes: KA_S6_assembly.RAST.CDS.4121 or KA_S6_assembly.RAST.CDS.4121_mRNA

11. isopentadecanoyl-CDPdiacylglycerol:sn-glycerol-3-phosphate 3-phosphatidyltransferase (rxn10262_c0), EC 2.7.8.5
   Glycerol-3-phosphate + CDP-1,2-diisopentadecanoylglycerol <=> CMP + Diisopentadecanoylphosphatidylglycerophosphate  (cytosol)
   Genes: KA_S6_assembly.RAST.CDS.950 or KA_S6_assembly.RAST.CDS.950_mRNA

12. isopentadecanoyl-Phosphatidylglycerophosphate phosphohydrolase (rxn10268_c0), EC 3.1.3.27
   H2O + Diisopentadecanoylphosphatidylglycerophosphate => Phosphate + H+ + Diisopentadecanoylphosphatidylglycerol  (cytosol)
   Genes: (KA_S6_assembly.RAST.CDS.511 or KA_S6_assembly.RAST.CDS.511_mRNA) or (KA_S6_assembly.RAST.CDS.1740 or KA_S6_assembly.RAST.CDS.1740_mRNA)

13. anteisopentadecanoyl-glycerol-3-phosphate O-acyltransferase (rxn10209_c0), EC 2.3.1.15
   Glycerol-3-phosphate + fa4coa => CoA + 1-anteisopentadecanoyl-sn-glycerol 3-phosphate  (cytosol)
   Genes: KA_S6_assembly.RAST.CDS.3817 or KA_S6_assembly.RAST.CDS.3817_mRNA

14. isoheptadecanoyl-glycerol-3-phosphate O-acyltransferase (rxn10205_c0), EC 2.3.1.15
   Glycerol-3-phosphate + fa11coa => CoA + 1-isoheptadecanoyl-sn-glycerol 3-phosphate  (cytosol)
   Genes: KA_S6_assembly.RAST.CDS.3817 or KA_S6_assembly.RAST.CDS.3817_mRNA

15. Lysophospholipase L2 (2-acylglycerophosphotidate, n-C12:0) (rxn08817_c0), EC 3.1.1.5
   H2O + 2-dodecanoyl-sn-glycerol 3-phosphate <=> 2 H+ + Glycerol-3-phosphate + ddca  (cytosol)
   Genes: KA_S6_assembly.RAST.CDS.4121 or KA_S6_assembly.RAST.CDS.4121_mRNA

16. Lysophospholipase L1 (2-acylglycerophosphotidate, n-C12:0) (periplasm) (rxn08796_c0), EC 3.1.1.5
   H2O + 1-dodecanoyl-sn-glycerol 3-phosphate <=> H+ + Glycerol-3-phosphate + ddca  (cytosol)
   Genes: KA_S6_assembly.RAST.CDS.4121 or KA_S6_assembly.RAST.CDS.4121_mRNA

17. Lysophospholipase L2 (2-acylglycerophosphotidate, n-C18:1) (rxn08823_c0), EC 3.1.1.5
   H2O + 2-octadec-11-enoyl-sn-glycerol 3-phosphate <=> 2 H+ + Glycerol-3-phosphate + octadecenoate  (cytosol)
   Genes: KA_S6_assembly.RAST.CDS.4121 or KA_S6_assembly.RAST.CDS.4121_mRNA

18. Lysophospholipase L1 (2-acylglycerophosphotidate, n-C18:1) (periplasm) (rxn08802_c0), EC 3.1.1.5
   H2O + 1-octadec-11-enoyl-sn-glycerol 3-phosphate <=> 2 H+ + Glycerol-3-phosphate + octadecenoate  (cytosol)
   Genes: KA_S6_assembly.RAST.CDS.4121 or KA_S6_assembly.RAST.CDS.4121_mRNA

19. anteisopentadecanoyl-CDPdiacylglycerol:sn-glycerol-3-phosphate 3-phosphatidyltransferase (rxn10263_c0), EC 2.7.8.5
   Glycerol-3-phosphate + CDP-1,2-dianteisopentadecanoylglycerol <=> CMP + Dianteisopentadecanoylphosphatidylglycerophosphate  (cytosol)
   Genes: KA_S6_assembly.RAST.CDS.950 or KA_S6_assembly.RAST.CDS.950_mRNA

20. anteisopentadecanoyl-Phosphatidylglycerophosphate phosphohydrolase (rxn10269_c0), EC 3.1.3.27
   H2O + Dianteisopentadecanoylphosphatidylglycerophosphate => Phosphate + H+ + Dianteisopentadecanoylphosphatidylglycerol  (cytosol)
   Genes: (KA_S6_assembly.RAST.CDS.511 or KA_S6_assembly.RAST.CDS.511_mRNA) or (KA_S6_assembly.RAST.CDS.1740 or KA_S6_assembly.RAST.CDS.1740_mRNA)

21. glycerol-3-phosphate acyltransferase (C18:0) (rxn08551_c0), EC 2.3.1.15
   H+ + Glycerol-3-phosphate + Octadecanoyl-ACP => ACP + 1-octadecanoyl-sn-glycerol 3-phosphate  (cytosol)
   Genes: KA_S6_assembly.RAST.CDS.3817 or KA_S6_assembly.RAST.CDS.3817_mRNA

22. acyl-[acyl-carrier-protein] synthetase  (n-C16:1) (rxn08017_c0), EC 6.2.1.20
   ATP + ACP + hexadecenoate => PPi + AMP + 2 H+ + Hexadecenoyl-ACP  (cytosol)
   Genes: KA_S6_assembly.RAST.CDS.2010 or ((KA_S6_assembly.RAST.CDS.2885 or KA_S6_assembly.RAST.CDS.2885_mRNA or KA_S6_assembly.RAST.CDS.3228 or KA_S6_assembly.RAST.CDS.3228_mRNA or KA_S6_assembly.RAST.CDS.3229 or KA_S6_assembly.RAST.CDS.3229_mRNA) and KA_S6_assembly.RAST.CDS.2010)

23. glycerol-3-phosphate acyltransferase (C16:1) (rxn08550_c0), EC 2.3.1.15
   2 H+ + Glycerol-3-phosphate + Hexadecenoyl-ACP => ACP + 1-hexadec-9-enoyl-sn-glycerol 3-phosphate  (cytosol)
   Genes: KA_S6_assembly.RAST.CDS.3817 or KA_S6_assembly.RAST.CDS.3817_mRNA

24. palmitate acyl carrier protein ligase (rxn08016_c0), EC 6.2.1.20
   ATP + Palmitate + ACP => PPi + AMP + 2 H+ + Palmitoyl-ACP  (cytosol)
   Genes: KA_S6_assembly.RAST.CDS.2010 or KA_S6_assembly.RAST.CDS.2010

25. glycerol-3-phosphate acyltransferase (C16:0) (rxn08549_c0), EC 2.3.1.15
   2 H+ + Glycerol-3-phosphate + Palmitoyl-ACP => ACP + 1-hexadecanoyl-sn-glycerol 3-phosphate  (cytosol)
   Genes: (KA_S6_assembly.RAST.CDS.3817 or KA_S6_assembly.RAST.CDS.3817_mRNA) or (KA_S6_assembly.RAST.CDS.2885 or KA_S6_assembly.RAST.CDS.2885_mRNA or KA_S6_assembly.RAST.CDS.3228 or KA_S6_assembly.RAST.CDS.3228_mRNA or KA_S6_assembly.RAST.CDS.3229 or KA_S6_assembly.RAST.CDS.3229_mRNA)

26. acyl-[acyl-carrier-protein] synthetase  (n-C8:0) (rxn08022_c0), EC 6.2.1.20, 6.2.1.47
   ATP + octanoate + ACP => PPi + AMP + H+ + Octanoyl-ACP  (cytosol)
   Genes: KA_S6_assembly.RAST.CDS.2010 or KA_S6_assembly.RAST.CDS.2010

27. laurate acyl carrier protein ligase (rxn08020_c0), EC 6.2.1.20
   ATP + ddca + ACP => PPi + AMP + H+ + Dodecanoyl-ACP  (cytosol)
   Genes: (KA_S6_assembly.RAST.CDS.2885 or KA_S6_assembly.RAST.CDS.2885_mRNA or KA_S6_assembly.RAST.CDS.3228 or KA_S6_assembly.RAST.CDS.3228_mRNA or KA_S6_assembly.RAST.CDS.3229 or KA_S6_assembly.RAST.CDS.3229_mRNA) and KA_S6_assembly.RAST.CDS.2010 and KA_S6_assembly.RAST.CDS.2010

28. glycerol-3-phosphate acyltransferase (C12:0) (rxn08546_c0), EC 2.3.1.15
   Glycerol-3-phosphate + Dodecanoyl-ACP => ACP + 1-dodecanoyl-sn-glycerol 3-phosphate  (cytosol)
   Genes: (KA_S6_assembly.RAST.CDS.2885 or KA_S6_assembly.RAST.CDS.2885_mRNA or KA_S6_assembly.RAST.CDS.3228 or KA_S6_assembly.RAST.CDS.3228_mRNA or KA_S6_assembly.RAST.CDS.3229 or KA_S6_assembly.RAST.CDS.3229_mRNA) and (KA_S6_assembly.RAST.CDS.3817 or KA_S6_assembly.RAST.CDS.3817_mRNA)

29. acyl-[acyl-carrier-protein] synthetase  (n-C14:1) (rxn08015_c0), EC 6.2.1.20
   ATP + ACP + tetradecenoate => PPi + AMP + 2 H+ + Tetradecenoyl-ACP  (cytosol)
   Genes: KA_S6_assembly.RAST.CDS.2885 or KA_S6_assembly.RAST.CDS.2885_mRNA or KA_S6_assembly.RAST.CDS.3228 or KA_S6_assembly.RAST.CDS.3228_mRNA or KA_S6_assembly.RAST.CDS.3229 or KA_S6_assembly.RAST.CDS.3229_mRNA

30. glycerol-3-phosphate acyltransferase (C14:1) (rxn08548_c0), EC 2.3.1.15
   2 H+ + Glycerol-3-phosphate + Tetradecenoyl-ACP => ACP + 1-tetradec-7-enoyl-sn-glycerol 3-phosphate  (cytosol)
   Genes: (KA_S6_assembly.RAST.CDS.3817 or KA_S6_assembly.RAST.CDS.3817_mRNA) or (KA_S6_assembly.RAST.CDS.2885 or KA_S6_assembly.RAST.CDS.2885_mRNA or KA_S6_assembly.RAST.CDS.3228 or KA_S6_assembly.RAST.CDS.3228_mRNA or KA_S6_assembly.RAST.CDS.3229 or KA_S6_assembly.RAST.CDS.3229_mRNA)

31. GramNegativeBiomass (bio1)
   0.0121667 DNA + 0.544167 Protein + 0.191167 mRNA + 0.00160004 CoA + 0.00160004 ACP + 0.00160004 NAD + 0.00160004 NADP + 0.00160004 K+ + 0.00160004 Mg + 0.00160004 fe3 + 0.00160004 Ca2+ + 0.00160004 Cl- + 0.00160004 Co2+ + 0.00160004 Cu2+ + 0.00160004 FAD + 0.00160004 Fe2+ + 0.00160004 Mn2+ + 0.00160004 Sulfate + 0.00160004 Zn2+ + 0.00160004 Pyridoxal phosphate + 0.00160004 Riboflavin + 0.00160004 S-Adenosyl-L-methionine + 0.00160004 10-Formyltetrahydrofolate + 0.00160004 Tetrahydrofolate + 0.00160004 5-Methyltetrahydrofolate + 0.00160004 GSH + 0.00160004 Heme + 0.00160004 Siroheme + 0.00160004 Spermidine + 0.00160004 Putrescine + 0.00160004 TPP + 0.00160004 Ubiquinone-8 + 0.00160004 2-Demethylmenaquinone 8 + 0.00160004 Menaquinone 8 + 0.00160004 Calomide + 0.0248035 Stearoylcardiolipin (B. subtilis) + 0.0248035 Phosphatidylglycerol dioctadecanoyl + 0.0248035 phosphatidylethanolamine dioctadecanoyl + 0.0320793 Lauroyl-KDO2-lipid IV(A) + 0.0320793 Bactoprenyl diphosphate + 0.0320793 Peptidoglycan polymer (n subunits) + 40 ATP + 40 H2O => 0.00160004 apo-ACP + 39.9984 Phosphate + 0.00160004 Dimethylbenzimidazole + 0.00160004 Cobinamide + 0.0320793 Peptidoglycan polymer (n-1 subunits) + 40 ADP + 40 H+ + Biomass  (cytosol)

32. Peptidoglycan subunit synthesis (rxn10199_c0)
   Undecaprenyl-diphospho-N-acetylmuramoyl--N-acetylglucosamine-L-ala-D-glu-meso-2-6-diaminopimeloyl-D-ala-D-ala + Peptidoglycan polymer (n-1 subunits) <=> Bactoprenyl diphosphate + Peptidoglycan polymer (n subunits)  (cytosol)
   Genes: KA_S6_assembly.RAST.CDS.2568 or KA_S6_assembly.RAST.CDS.3304

33. Lysophospholipase L1 (2-acylglycerophosphotidate, n-C14:1) (periplasm) (rxn08798_c0), EC 3.1.1.5
   H2O + 1-tetradec-7-enoyl-sn-glycerol 3-phosphate => 2 H+ + Glycerol-3-phosphate + tetradecenoate  (cytosol)
   Genes: KA_S6_assembly.RAST.CDS.4121 or KA_S6_assembly.RAST.CDS.4121_mRNA

34. Phosphatidylglycerol synthase (n-C16:0) (rxn09111_c0), EC 2.7.8.5
   Glycerol-3-phosphate + CDP-1,2-dihexadecanoylglycerol <=> CMP + Phosphatidylglycerophosphate dihexadecanoyl  (cytosol)
   Genes: KA_S6_assembly.RAST.CDS.950 or KA_S6_assembly.RAST.CDS.950_mRNA

35. phosphatidylglycerol phosphate phosphatase (n-C16:0) (rxn09104_c0), EC 3.1.3.27
   H2O + Phosphatidylglycerophosphate dihexadecanoyl => Phosphate + H+ + Phosphatidylglycerol dihexadecanoyl  (cytosol)
   Genes: (KA_S6_assembly.RAST.CDS.511 or KA_S6_assembly.RAST.CDS.511_mRNA) or (KA_S6_assembly.RAST.CDS.1740 or KA_S6_assembly.RAST.CDS.1740_mRNA)

36. apolipoprotein N-acyltransferase (phosphatidylglycerol, periplasm) (rxn08120_c0)
   applipoprotein + Phosphatidylglycerol dihexadecanoyl <=> H+ + Lipoprotein + 2-Acyl-sn-glycero-3-phosphoglycerol hexadecanoyl  (cytosol)
   Genes: KA_S6_assembly.RAST.CDS.172

37. apolipoprotein N-acyltransferase (phosphatidylethanolamine, periplasm) (rxn08119_c0)
   applipoprotein + phosphatidylethanolamine dihexadecanoyl <=> H+ + Lipoprotein + 2-Acyl-sn-glycero-3-phosphoethanolamine (n-C16:0)  (cytosol)
   Genes: KA_S6_assembly.RAST.CDS.172

38. 2-acyl-glycerophospho-ethanolamine acyltransferase (n-C16:0) (rxn07949_c0), EC 2.3.1.40
   ATP + Palmitate + 2-Acyl-sn-glycero-3-phosphoethanolamine (n-C16:0) => PPi + AMP + H+ + phosphatidylethanolamine dihexadecanoyl  (cytosol)
   Genes: KA_S6_assembly.RAST.CDS.2010 or KA_S6_assembly.RAST.CDS.2010

39. 2-acyl-glycerophospho-glycerol acyltransferase (n-C16:0) (rxn07963_c0), EC 2.3.1.40
   ATP + Palmitate + 2-Acyl-sn-glycero-3-phosphoglycerol hexadecanoyl => PPi + AMP + H+ + Phosphatidylglycerol dihexadecanoyl  (cytosol)
   Genes: KA_S6_assembly.RAST.CDS.2010 or KA_S6_assembly.RAST.CDS.2010

40. Lysophospholipase L2 (2-acylglycerophosphoglycerol, n-C16:0) (rxn08848_c0), EC 3.1.1.5
   H2O + 2-Acyl-sn-glycero-3-phosphoglycerol hexadecanoyl <=> H+ + Palmitate + Glycerophosphoglycerol  (cytosol)
   Genes: KA_S6_assembly.RAST.CDS.4121 or KA_S6_assembly.RAST.CDS.4121_mRNA

41. Lysophospholipase L2 (2-acylglycerophosphotidate, n-C16:0) (rxn08820_c0), EC 3.1.1.5
   H2O + 2-hexadecanoyl-sn-glycerol 3-phosphate <=> 2 H+ + Glycerol-3-phosphate + Palmitate  (cytosol)
   Genes: KA_S6_assembly.RAST.CDS.4121 or KA_S6_assembly.RAST.CDS.4121_mRNA

42. Phosphatidylglycerol synthase (n-C18:1) (rxn09114_c0), EC 2.7.8.5
   Glycerol-3-phosphate + CDP-1,2-dioctadec-11-enoylglycerol <=> CMP + Phosphatidylglycerophosphate dioctadec-11-enoyl  (cytosol)
   Genes: KA_S6_assembly.RAST.CDS.950 or KA_S6_assembly.RAST.CDS.950_mRNA

43. phosphatidylglycerol phosphate phosphatase (n-C18:1) (rxn09107_c0), EC 3.1.3.27
   H2O + Phosphatidylglycerophosphate dioctadec-11-enoyl => Phosphate + H+ + Phosphatidylglycerol dioctadec-11-enoyl  (cytosol)
   Genes: (KA_S6_assembly.RAST.CDS.511 or KA_S6_assembly.RAST.CDS.511_mRNA) or (KA_S6_assembly.RAST.CDS.1740 or KA_S6_assembly.RAST.CDS.1740_mRNA)

44. Lysophospholipase L2 (2-acylglycerophosphotidate, n-C18:0) (rxn08822_c0), EC 3.1.1.5
   H2O + 2-octadecanoyl-sn-glycerol 3-phosphate <=> 2 H+ + Glycerol-3-phosphate + ocdca  (cytosol)
   Genes: KA_S6_assembly.RAST.CDS.4121 or KA_S6_assembly.RAST.CDS.4121_mRNA

45. isopentadecanoyl-glycerol-3-phosphate O-acyltransferase (rxn10208_c0), EC 2.3.1.15
   Glycerol-3-phosphate + fa3coa => CoA + 1-isopentadecanoyl-sn-glycerol 3-phosphate  (cytosol)
   Genes: KA_S6_assembly.RAST.CDS.3817 or KA_S6_assembly.RAST.CDS.3817_mRNA

46. Lysophospholipase L1 (2-acylglycerophosphotidate, n-C18:0) (periplasm) (rxn08801_c0), EC 3.1.1.5
   H2O + 1-octadecanoyl-sn-glycerol 3-phosphate <=> H+ + Glycerol-3-phosphate + ocdca  (cytosol)
   Genes: KA_S6_assembly.RAST.CDS.4121 or KA_S6_assembly.RAST.CDS.4121_mRNA

47. isohexadecanoyl-CDPdiacylglycerol:sn-glycerol-3-phosphate 3-phosphatidyltransferase (rxn10264_c0), EC 2.7.8.5
   Glycerol-3-phosphate + CDP-1,2-diisohexadecanoylglycerol <=> CMP + Diisohexadecanoylphosphatidylglycerophosphate  (cytosol)
   Genes: KA_S6_assembly.RAST.CDS.950 or KA_S6_assembly.RAST.CDS.950_mRNA

48. isohexadecanoyl-Phosphatidylglycerophosphate phosphohydrolase (rxn10270_c0), EC 3.1.3.27
   H2O + Diisohexadecanoylphosphatidylglycerophosphate => Phosphate + H+ + Diisohexadecanoylphosphatidylglycerol  (cytosol)
   Genes: (KA_S6_assembly.RAST.CDS.511 or KA_S6_assembly.RAST.CDS.511_mRNA) or (KA_S6_assembly.RAST.CDS.1740 or KA_S6_assembly.RAST.CDS.1740_mRNA)

49. Lysophospholipase L2 (2-acylglycerophosphotidate, n-C16:1) (rxn08821_c0), EC 3.1.1.5
   H2O + 2-hexadec-9-enoyl-sn-glycerol 3-phosphate <=> 2 H+ + Glycerol-3-phosphate + hexadecenoate  (cytosol)
   Genes: KA_S6_assembly.RAST.CDS.4121 or KA_S6_assembly.RAST.CDS.4121_mRNA

50. glycerol-3-phosphate dehydrogenase (menaquinone-8) (rxn08557_c0), EC 1.1.99.5
   Glycerol-3-phosphate + Menaquinone 8 => Glycerone-phosphate + Menaquinol 8  (cytosol)
   Genes: (KA_S6_assembly.RAST.CDS.3279 or KA_S6_assembly.RAST.CDS.3279_mRNA) or ((KA_S6_assembly.RAST.CDS.674 or KA_S6_assembly.RAST.CDS.674_mRNA) and (KA_S6_assembly.RAST.CDS.675 or KA_S6_assembly.RAST.CDS.675_mRNA))

51. fumarate reductase (rxn08527_c0), EC 1.3.99.1
   Fumarate + Menaquinol 8 <=> Succinate + Menaquinone 8  (cytosol)
   Genes: ((KA_S6_assembly.RAST.CDS.136 or KA_S6_assembly.RAST.CDS.136_mRNA) and (KA_S6_assembly.RAST.CDS.135 or KA_S6_assembly.RAST.CDS.135_mRNA) and (KA_S6_assembly.RAST.CDS.134 or KA_S6_assembly.RAST.CDS.134_mRNA) and (KA_S6_assembly.RAST.CDS.133 or KA_S6_assembly.RAST.CDS.133_mRNA)) or ((KA_S6_assembly.RAST.CDS.2228 or KA_S6_assembly.RAST.CDS.2228_mRNA) and (KA_S6_assembly.RAST.CDS.2226 or KA_S6_assembly.RAST.CDS.2226_mRNA) and (KA_S6_assembly.RAST.CDS.2225 or KA_S6_assembly.RAST.CDS.2225_mRNA))

52. protoporphyrinogen oxidase (anaerobic) (rxn09180_c0), EC 1.3.3.4
   3 Fumarate + ProtoporphyrinogenIX <=> 3 Succinate + Protoporphyrin  (cytosol)
   Genes: (KA_S6_assembly.RAST.CDS.4147 or KA_S6_assembly.RAST.CDS.4147_mRNA) or KA_S6_assembly.RAST.CDS.4147

53. fumarate reductase (rxn08528_c0), EC 1.3.99.1
   Fumarate + 2-Demethylmenaquinol 8 <=> Succinate + 2-Demethylmenaquinone 8  (cytosol)
   Genes: ((KA_S6_assembly.RAST.CDS.136 or KA_S6_assembly.RAST.CDS.136_mRNA) and (KA_S6_assembly.RAST.CDS.135 or KA_S6_assembly.RAST.CDS.135_mRNA) and (KA_S6_assembly.RAST.CDS.134 or KA_S6_assembly.RAST.CDS.134_mRNA) and (KA_S6_assembly.RAST.CDS.133 or KA_S6_assembly.RAST.CDS.133_mRNA)) or ((KA_S6_assembly.RAST.CDS.2228 or KA_S6_assembly.RAST.CDS.2228_mRNA) and (KA_S6_assembly.RAST.CDS.2226 or KA_S6_assembly.RAST.CDS.2226_mRNA) and (KA_S6_assembly.RAST.CDS.2225 or KA_S6_assembly.RAST.CDS.2225_mRNA))

54. O-Succinyl-L-homoserine succinate-lyase (adding cysteine) (rxn01816_c0), EC 2.5.1.48
   Succinate + H+ + Cystathionine <=> L-Cysteine + O-Succinyl-L-homoserine  (cytosol)
   Genes: KA_S6_assembly.RAST.CDS.3923 or KA_S6_assembly.RAST.CDS.3923_mRNA

55. Gly-Cys aminopeptidase (rxn12844_c0), EC 3.4.11.2
   H2O + Gly-Cys <=> Glycine + L-Cysteine  (cytosol)
   Genes: (KA_S6_assembly.RAST.CDS.1378 or KA_S6_assembly.RAST.CDS.1378_mRNA or KA_S6_assembly.RAST.CDS.2586 or KA_S6_assembly.RAST.CDS.2586_mRNA) or (KA_S6_assembly.RAST.CDS.2338 or KA_S6_assembly.RAST.CDS.2338_mRNA or KA_S6_assembly.RAST.CDS.3630 or KA_S6_assembly.RAST.CDS.3630_mRNA) or (KA_S6_assembly.RAST.CDS.215 or KA_S6_assembly.RAST.CDS.215_mRNA) or (KA_S6_assembly.RAST.CDS.2721 or KA_S6_assembly.RAST.CDS.2721_mRNA) or KA_S6_assembly.RAST.CDS.5 or (KA_S6_assembly.RAST.CDS.3676 or KA_S6_assembly.RAST.CDS.3676_mRNA) or KA_S6_assembly.RAST.CDS.5

56. aminopeptidase (rxn12637_c0), EC 3.4.13.18
   H2O + gly-asp-L <=> Glycine + L-Aspartate  (cytosol)
   Genes: (KA_S6_assembly.RAST.CDS.1378 or KA_S6_assembly.RAST.CDS.1378_mRNA or KA_S6_assembly.RAST.CDS.2586 or KA_S6_assembly.RAST.CDS.2586_mRNA) or (KA_S6_assembly.RAST.CDS.2338 or KA_S6_assembly.RAST.CDS.2338_mRNA or KA_S6_assembly.RAST.CDS.3630 or KA_S6_assembly.RAST.CDS.3630_mRNA) or (KA_S6_assembly.RAST.CDS.215 or KA_S6_assembly.RAST.CDS.215_mRNA) or (KA_S6_assembly.RAST.CDS.2721 or KA_S6_assembly.RAST.CDS.2721_mRNA) or KA_S6_assembly.RAST.CDS.5 or (KA_S6_assembly.RAST.CDS.3676 or KA_S6_assembly.RAST.CDS.3676_mRNA) or KA_S6_assembly.RAST.CDS.5

57. Gly-Phe aminopeptidase (rxn12846_c0), EC 3.4.11.2
   H2O + Gly-Phe <=> Glycine + L-Phenylalanine  (cytosol)
   Genes: (KA_S6_assembly.RAST.CDS.1378 or KA_S6_assembly.RAST.CDS.1378_mRNA or KA_S6_assembly.RAST.CDS.2586 or KA_S6_assembly.RAST.CDS.2586_mRNA) or (KA_S6_assembly.RAST.CDS.2338 or KA_S6_assembly.RAST.CDS.2338_mRNA or KA_S6_assembly.RAST.CDS.3630 or KA_S6_assembly.RAST.CDS.3630_mRNA) or (KA_S6_assembly.RAST.CDS.215 or KA_S6_assembly.RAST.CDS.215_mRNA) or (KA_S6_assembly.RAST.CDS.2721 or KA_S6_assembly.RAST.CDS.2721_mRNA) or KA_S6_assembly.RAST.CDS.5 or (KA_S6_assembly.RAST.CDS.3676 or KA_S6_assembly.RAST.CDS.3676_mRNA) or KA_S6_assembly.RAST.CDS.5

58. aminopeptidase (rxn12641_c0), EC 3.4.13.18
   H2O + L-alanylglycine <=> Glycine + L-Alanine  (cytosol)
   Genes: (KA_S6_assembly.RAST.CDS.1378 or KA_S6_assembly.RAST.CDS.1378_mRNA or KA_S6_assembly.RAST.CDS.2586 or KA_S6_assembly.RAST.CDS.2586_mRNA) or (KA_S6_assembly.RAST.CDS.2338 or KA_S6_assembly.RAST.CDS.2338_mRNA or KA_S6_assembly.RAST.CDS.3630 or KA_S6_assembly.RAST.CDS.3630_mRNA) or (KA_S6_assembly.RAST.CDS.215 or KA_S6_assembly.RAST.CDS.215_mRNA) or (KA_S6_assembly.RAST.CDS.2721 or KA_S6_assembly.RAST.CDS.2721_mRNA) or KA_S6_assembly.RAST.CDS.5 or (KA_S6_assembly.RAST.CDS.3676 or KA_S6_assembly.RAST.CDS.3676_mRNA) or KA_S6_assembly.RAST.CDS.5

59. Gly-Try aminopeptidase (rxn12847_c0), EC 3.4.11.2
   H2O + Gly-Tyr <=> Glycine + L-Tyrosine  (cytosol)
   Genes: (KA_S6_assembly.RAST.CDS.1378 or KA_S6_assembly.RAST.CDS.1378_mRNA or KA_S6_assembly.RAST.CDS.2586 or KA_S6_assembly.RAST.CDS.2586_mRNA) or (KA_S6_assembly.RAST.CDS.2338 or KA_S6_assembly.RAST.CDS.2338_mRNA or KA_S6_assembly.RAST.CDS.3630 or KA_S6_assembly.RAST.CDS.3630_mRNA) or (KA_S6_assembly.RAST.CDS.215 or KA_S6_assembly.RAST.CDS.215_mRNA) or (KA_S6_assembly.RAST.CDS.2721 or KA_S6_assembly.RAST.CDS.2721_mRNA) or KA_S6_assembly.RAST.CDS.5 or (KA_S6_assembly.RAST.CDS.3676 or KA_S6_assembly.RAST.CDS.3676_mRNA) or KA_S6_assembly.RAST.CDS.5

60. aminopeptidase (rxn12646_c0), EC 3.4.13.18
   H2O + Gly-Gln <=> Glycine + L-Glutamine  (cytosol)
   Genes: (KA_S6_assembly.RAST.CDS.1378 or KA_S6_assembly.RAST.CDS.1378_mRNA or KA_S6_assembly.RAST.CDS.2586 or KA_S6_assembly.RAST.CDS.2586_mRNA) or (KA_S6_assembly.RAST.CDS.2338 or KA_S6_assembly.RAST.CDS.2338_mRNA or KA_S6_assembly.RAST.CDS.3630 or KA_S6_assembly.RAST.CDS.3630_mRNA) or (KA_S6_assembly.RAST.CDS.215 or KA_S6_assembly.RAST.CDS.215_mRNA) or (KA_S6_assembly.RAST.CDS.2721 or KA_S6_assembly.RAST.CDS.2721_mRNA) or KA_S6_assembly.RAST.CDS.5 or (KA_S6_assembly.RAST.CDS.3676 or KA_S6_assembly.RAST.CDS.3676_mRNA) or KA_S6_assembly.RAST.CDS.5

61. methionyl aminopeptidase (rxn12634_c0)
   H2O + gly-glu-L <=> L-Glutamate + Glycine  (cytosol)
   Genes: (KA_S6_assembly.RAST.CDS.1378 or KA_S6_assembly.RAST.CDS.1378_mRNA or KA_S6_assembly.RAST.CDS.2586 or KA_S6_assembly.RAST.CDS.2586_mRNA) or (KA_S6_assembly.RAST.CDS.2338 or KA_S6_assembly.RAST.CDS.2338_mRNA or KA_S6_assembly.RAST.CDS.3630 or KA_S6_assembly.RAST.CDS.3630_mRNA) or (KA_S6_assembly.RAST.CDS.215 or KA_S6_assembly.RAST.CDS.215_mRNA) or (KA_S6_assembly.RAST.CDS.2721 or KA_S6_assembly.RAST.CDS.2721_mRNA) or KA_S6_assembly.RAST.CDS.5 or (KA_S6_assembly.RAST.CDS.3676 or KA_S6_assembly.RAST.CDS.3676_mRNA) or KA_S6_assembly.RAST.CDS.5

62. 10-Formyltetrahydrofolate:L-glutamate ligase (ADP-forming) (rxn01210_c0), EC 6.3.2.12, 6.3.2.17
   ATP + L-Glutamate + 10-Formyltetrahydrofolate => ADP + Phosphate + H+ + 10-Formyl-THF-L-glutamate  (cytosol)
   Genes: KA_S6_assembly.RAST.CDS.4053 and KA_S6_assembly.RAST.CDS.4053

63. Protein synthesis (B. subtilis) (rxn05296_c0)
   0.388589 L-Glutamate + 27.685 H2O + 35.595 ATP + 0.904338 Glycine + 0.759012 L-Alanine + 0.506271 L-Lysine + 0.356206 L-Aspartate + 0.437557 L-Arginine + 0.388589 L-Glutamine + 0.318295 L-Serine + 0.226677 L-Methionine + 0.0837204 L-Tryptophan + 0.274066 L-Phenylalanine + 0.21404 L-Tyrosine + 0.135058 L-Cysteine + 0.665814 L-Leucine + 0.140587 L-Histidine + 0.326983 L-Proline + 0.356206 L-Asparagine + 0.624744 L-Valine + 0.374372 L-Threonine + 0.428869 L-Isoleucine => Protein + 35.595 ADP + 35.595 Phosphate + 35.595 H+  (cytosol)
   Genes: (KA_S6_assembly.RAST.CDS.4286 or KA_S6_assembly.RAST.CDS.4286_mRNA) and (KA_S6_assembly.RAST.CDS.3453 or KA_S6_assembly.RAST.CDS.3453_mRNA) and (KA_S6_assembly.RAST.CDS.4284 or KA_S6_assembly.RAST.CDS.4284_mRNA) and (KA_S6_assembly.RAST.CDS.2445 or KA_S6_assembly.RAST.CDS.2445_mRNA) and (KA_S6_assembly.RAST.CDS.3140 or KA_S6_assembly.RAST.CDS.3140_mRNA) and (KA_S6_assembly.RAST.CDS.2041 or KA_S6_assembly.RAST.CDS.2041_mRNA) and (KA_S6_assembly.RAST.CDS.1237 or KA_S6_assembly.RAST.CDS.1237_mRNA) and (KA_S6_assembly.RAST.CDS.3346 or KA_S6_assembly.RAST.CDS.3346_mRNA) and (KA_S6_assembly.RAST.CDS.4298 or KA_S6_assembly.RAST.CDS.4298_mRNA) and KA_S6_assembly.RAST.CDS.4277 and (KA_S6_assembly.RAST.CDS.4291 or KA_S6_assembly.RAST.CDS.4291_mRNA) and (KA_S6_assembly.RAST.CDS.4255 or KA_S6_assembly.RAST.CDS.4255_mRNA) and (KA_S6_assembly.RAST.CDS.4289 or KA_S6_assembly.RAST.CDS.4289_mRNA) and (KA_S6_assembly.RAST.CDS.4300 or KA_S6_assembly.RAST.CDS.4300_mRNA) and (KA_S6_assembly.RAST.CDS.3432 or KA_S6_assembly.RAST.CDS.3432_mRNA) and (KA_S6_assembly.RAST.CDS.2197 or KA_S6_assembly.RAST.CDS.2197_mRNA) and (KA_S6_assembly.RAST.CDS.3667 or KA_S6_assembly.RAST.CDS.3667_mRNA) and (KA_S6_assembly.RAST.CDS.1763 or KA_S6_assembly.RAST.CDS.1763_mRNA) and (KA_S6_assembly.RAST.CDS.3397 or KA_S6_assembly.RAST.CDS.3397_mRNA) and (KA_S6_assembly.RAST.CDS.2685 or KA_S6_assembly.RAST.CDS.2685_mRNA) and (KA_S6_assembly.RAST.CDS.2606 or KA_S6_assembly.RAST.CDS.2606_mRNA) and (KA_S6_assembly.RAST.CDS.4275 or KA_S6_assembly.RAST.CDS.4275_mRNA) and (KA_S6_assembly.RAST.CDS.2443 or KA_S6_assembly.RAST.CDS.2443_mRNA) and (KA_S6_assembly.RAST.CDS.4290 or KA_S6_assembly.RAST.CDS.4290_mRNA) and (KA_S6_assembly.RAST.CDS.2587 or KA_S6_assembly.RAST.CDS.2587_mRNA) and (KA_S6_assembly.RAST.CDS.4098 or KA_S6_assembly.RAST.CDS.4098_mRNA) and (KA_S6_assembly.RAST.CDS.2268 or KA_S6_assembly.RAST.CDS.2268_mRNA) and (KA_S6_assembly.RAST.CDS.4282 or KA_S6_assembly.RAST.CDS.4282_mRNA) and (KA_S6_assembly.RAST.CDS.1319 or KA_S6_assembly.RAST.CDS.1319_mRNA) and (KA_S6_assembly.RAST.CDS.4301 or KA_S6_assembly.RAST.CDS.4301_mRNA) and (KA_S6_assembly.RAST.CDS.3988 or KA_S6_assembly.RAST.CDS.3988_mRNA) and (KA_S6_assembly.RAST.CDS.4278 or KA_S6_assembly.RAST.CDS.4278_mRNA) and (KA_S6_assembly.RAST.CDS.1766 or KA_S6_assembly.RAST.CDS.1766_mRNA) and (KA_S6_assembly.RAST.CDS.4285 or KA_S6_assembly.RAST.CDS.4285_mRNA) and (KA_S6_assembly.RAST.CDS.3921 or KA_S6_assembly.RAST.CDS.453) and (KA_S6_assembly.RAST.CDS.1239 or KA_S6_assembly.RAST.CDS.1239_mRNA) and KA_S6_assembly.RAST.CDS.3073 and (KA_S6_assembly.RAST.CDS.4283 or KA_S6_assembly.RAST.CDS.4283_mRNA) and (KA_S6_assembly.RAST.CDS.4256 or KA_S6_assembly.RAST.CDS.4256_mRNA) and KA_S6_assembly.RAST.CDS.2880 and (KA_S6_assembly.RAST.CDS.1883 or KA_S6_assembly.RAST.CDS.1883_mRNA) and (KA_S6_assembly.RAST.CDS.1240 or KA_S6_assembly.RAST.CDS.1240_mRNA) and (KA_S6_assembly.RAST.CDS.1235 or KA_S6_assembly.RAST.CDS.1235_mRNA) and (KA_S6_assembly.RAST.CDS.4280 or KA_S6_assembly.RAST.CDS.452) and (KA_S6_assembly.RAST.CDS.179 or KA_S6_assembly.RAST.CDS.179_mRNA) and KA_S6_assembly.RAST.CDS.4288 and (KA_S6_assembly.RAST.CDS.4297 or KA_S6_assembly.RAST.CDS.4297_mRNA) and (KA_S6_assembly.RAST.CDS.699 or KA_S6_assembly.RAST.CDS.699_mRNA) and (KA_S6_assembly.RAST.CDS.384 or KA_S6_assembly.RAST.CDS.384_mRNA) and (KA_S6_assembly.RAST.CDS.2265 or KA_S6_assembly.RAST.CDS.2265_mRNA) and (KA_S6_assembly.RAST.CDS.4294 or KA_S6_assembly.RAST.CDS.4294_mRNA) and (KA_S6_assembly.RAST.CDS.4299 or KA_S6_assembly.RAST.CDS.4299_mRNA) and (KA_S6_assembly.RAST.CDS.4293 or KA_S6_assembly.RAST.CDS.4293_mRNA) and (KA_S6_assembly.RAST.CDS.772 or KA_S6_assembly.RAST.CDS.772_mRNA) and (KA_S6_assembly.RAST.CDS.1007 or KA_S6_assembly.RAST.CDS.1007_mRNA) and (KA_S6_assembly.RAST.CDS.4295 or KA_S6_assembly.RAST.CDS.4295_mRNA) and (KA_S6_assembly.RAST.CDS.4292 or KA_S6_assembly.RAST.CDS.4292_mRNA) and (KA_S6_assembly.RAST.CDS.4302 or KA_S6_assembly.RAST.CDS.4302_mRNA) and (KA_S6_assembly.RAST.CDS.4296 or KA_S6_assembly.RAST.CDS.4296_mRNA) and (KA_S6_assembly.RAST.CDS.4254 or KA_S6_assembly.RAST.CDS.4254_mRNA) and (KA_S6_assembly.RAST.CDS.4287 or KA_S6_assembly.RAST.CDS.4287_mRNA) and (KA_S6_assembly.RAST.CDS.3431 or KA_S6_assembly.RAST.CDS.3431_mRNA) and (KA_S6_assembly.RAST.CDS.1238 or KA_S6_assembly.RAST.CDS.1238_mRNA) and (KA_S6_assembly.RAST.CDS.2336 or KA_S6_assembly.RAST.CDS.2336_mRNA) and KA_S6_assembly.RAST.CDS.3074 and (KA_S6_assembly.RAST.CDS.1742 or KA_S6_assembly.RAST.CDS.1742_mRNA or KA_S6_assembly.RAST.CDS.3316 or KA_S6_assembly.RAST.CDS.3316_mRNA) and (KA_S6_assembly.RAST.CDS.4268 or KA_S6_assembly.RAST.CDS.4268_mRNA) and (KA_S6_assembly.RAST.CDS.3396 or KA_S6_assembly.RAST.CDS.3396_mRNA) and (KA_S6_assembly.RAST.CDS.998 or KA_S6_assembly.RAST.CDS.998_mRNA) and (KA_S6_assembly.RAST.CDS.3347 or KA_S6_assembly.RAST.CDS.3347_mRNA) and (KA_S6_assembly.RAST.CDS.2718 or KA_S6_assembly.RAST.CDS.2718_mRNA) and (KA_S6_assembly.RAST.CDS.3141 or KA_S6_assembly.RAST.CDS.3141_mRNA) and KA_S6_assembly.RAST.CDS.2267 and (KA_S6_assembly.RAST.CDS.4257 or KA_S6_assembly.RAST.CDS.4257_mRNA) and (KA_S6_assembly.RAST.CDS.4279 or KA_S6_assembly.RAST.CDS.4279_mRNA)

64. methionyl aminopeptidase (rxn12640_c0)
   H2O + ala-L-glu-L <=> L-Glutamate + L-Alanine  (cytosol)
   Genes: (KA_S6_assembly.RAST.CDS.1378 or KA_S6_assembly.RAST.CDS.1378_mRNA or KA_S6_assembly.RAST.CDS.2586 or KA_S6_assembly.RAST.CDS.2586_mRNA) or (KA_S6_assembly.RAST.CDS.2338 or KA_S6_assembly.RAST.CDS.2338_mRNA or KA_S6_assembly.RAST.CDS.3630 or KA_S6_assembly.RAST.CDS.3630_mRNA) or (KA_S6_assembly.RAST.CDS.215 or KA_S6_assembly.RAST.CDS.215_mRNA) or (KA_S6_assembly.RAST.CDS.2721 or KA_S6_assembly.RAST.CDS.2721_mRNA) or KA_S6_assembly.RAST.CDS.5 or (KA_S6_assembly.RAST.CDS.3676 or KA_S6_assembly.RAST.CDS.3676_mRNA) or KA_S6_assembly.RAST.CDS.5

65. gamma glutamyltranspeptidase family protein (rxn02792_c0), EC 2.3.2.2
   L-Glutamate + H+ + L-3-Cyanoalanine => H2O + CO2 + gamma-Glutamyl-3-aminopropiononitrile  (cytosol)
   Genes: KA_S6_assembly.RAST.CDS.3265 or KA_S6_assembly.RAST.CDS.625

66. methionyl aminopeptidase (rxn12644_c0)
   H2O + ala-L-Thr-L <=> L-Alanine + L-Threonine  (cytosol)
   Genes: (KA_S6_assembly.RAST.CDS.1378 or KA_S6_assembly.RAST.CDS.1378_mRNA or KA_S6_assembly.RAST.CDS.2586 or KA_S6_assembly.RAST.CDS.2586_mRNA) or (KA_S6_assembly.RAST.CDS.2338 or KA_S6_assembly.RAST.CDS.2338_mRNA or KA_S6_assembly.RAST.CDS.3630 or KA_S6_assembly.RAST.CDS.3630_mRNA) or (KA_S6_assembly.RAST.CDS.215 or KA_S6_assembly.RAST.CDS.215_mRNA) or (KA_S6_assembly.RAST.CDS.2721 or KA_S6_assembly.RAST.CDS.2721_mRNA) or KA_S6_assembly.RAST.CDS.5 or (KA_S6_assembly.RAST.CDS.3676 or KA_S6_assembly.RAST.CDS.3676_mRNA) or KA_S6_assembly.RAST.CDS.5

67. aminopeptidase (rxn12639_c0), EC 3.4.13.18
   H2O + Ala-Gln <=> L-Alanine + L-Glutamine  (cytosol)
   Genes: (KA_S6_assembly.RAST.CDS.2338 or KA_S6_assembly.RAST.CDS.2338_mRNA or KA_S6_assembly.RAST.CDS.3630 or KA_S6_assembly.RAST.CDS.3630_mRNA) or (KA_S6_assembly.RAST.CDS.215 or KA_S6_assembly.RAST.CDS.215_mRNA) or (KA_S6_assembly.RAST.CDS.2721 or KA_S6_assembly.RAST.CDS.2721_mRNA) or (KA_S6_assembly.RAST.CDS.3676 or KA_S6_assembly.RAST.CDS.3676_mRNA)

68. aminopeptidase (rxn12633_c0), EC 3.4.13.18
   H2O + ala-L-asp-L <=> L-Alanine + L-Aspartate  (cytosol)
   Genes: (KA_S6_assembly.RAST.CDS.1378 or KA_S6_assembly.RAST.CDS.1378_mRNA or KA_S6_assembly.RAST.CDS.2586 or KA_S6_assembly.RAST.CDS.2586_mRNA) or (KA_S6_assembly.RAST.CDS.2338 or KA_S6_assembly.RAST.CDS.2338_mRNA or KA_S6_assembly.RAST.CDS.3630 or KA_S6_assembly.RAST.CDS.3630_mRNA) or (KA_S6_assembly.RAST.CDS.215 or KA_S6_assembly.RAST.CDS.215_mRNA) or (KA_S6_assembly.RAST.CDS.2721 or KA_S6_assembly.RAST.CDS.2721_mRNA) or KA_S6_assembly.RAST.CDS.5 or (KA_S6_assembly.RAST.CDS.3676 or KA_S6_assembly.RAST.CDS.3676_mRNA) or KA_S6_assembly.RAST.CDS.5

69. aminopeptidase (rxn12642_c0), EC 3.4.13.18
   H2O + Ala-His <=> L-Alanine + L-Histidine  (cytosol)
   Genes: (KA_S6_assembly.RAST.CDS.1378 or KA_S6_assembly.RAST.CDS.1378_mRNA or KA_S6_assembly.RAST.CDS.2586 or KA_S6_assembly.RAST.CDS.2586_mRNA) or (KA_S6_assembly.RAST.CDS.2338 or KA_S6_assembly.RAST.CDS.2338_mRNA or KA_S6_assembly.RAST.CDS.3630 or KA_S6_assembly.RAST.CDS.3630_mRNA) or (KA_S6_assembly.RAST.CDS.215 or KA_S6_assembly.RAST.CDS.215_mRNA) or (KA_S6_assembly.RAST.CDS.2721 or KA_S6_assembly.RAST.CDS.2721_mRNA) or KA_S6_assembly.RAST.CDS.5 or (KA_S6_assembly.RAST.CDS.3676 or KA_S6_assembly.RAST.CDS.3676_mRNA) or KA_S6_assembly.RAST.CDS.5

70. methionyl aminopeptidase (rxn12636_c0)
   H2O + H+ + met-L-ala-L <=> L-Alanine + L-Methionine  (cytosol)
   Genes: (KA_S6_assembly.RAST.CDS.1378 or KA_S6_assembly.RAST.CDS.1378_mRNA or KA_S6_assembly.RAST.CDS.2586 or KA_S6_assembly.RAST.CDS.2586_mRNA) or (KA_S6_assembly.RAST.CDS.2338 or KA_S6_assembly.RAST.CDS.2338_mRNA or KA_S6_assembly.RAST.CDS.3630 or KA_S6_assembly.RAST.CDS.3630_mRNA) or (KA_S6_assembly.RAST.CDS.215 or KA_S6_assembly.RAST.CDS.215_mRNA) or (KA_S6_assembly.RAST.CDS.2721 or KA_S6_assembly.RAST.CDS.2721_mRNA) or KA_S6_assembly.RAST.CDS.5 or (KA_S6_assembly.RAST.CDS.3676 or KA_S6_assembly.RAST.CDS.3676_mRNA) or KA_S6_assembly.RAST.CDS.5